Transport in an organism or community that the file does not name
Subsystem of MIT1002-GEM (C-CoMP-STC/GEM-mit1002), a genome-scale metabolic model of an organism or community that the file does not name. It holds 58 reactions and 61 genes.
The model file names no subsystems; reactions are grouped by the subsystem or pathway that their identifiers have in BiGG, VMH, KEGG or MetaCyc, so a group may be only a fragment of its pathway.

- H+ [extracellular space] + Fumarate [extracellular space] <=> H+ [cytosol] + Fumarate [cytosol]. Transport of dicarboxylates, extracellular (EC 2.A.56.-.-), encoded by pecpul1_TRAPT1 [WP_014976833.1].
- H+ [extracellular space] + Nitrite [extracellular space] <=> H+ [cytosol] + Nitrite [cytosol]. nitrite transport in via proton symport, reversible, encoded by G_WP_014949030.1 [WP_014949030.1] and G_WP_049588640.1 [WP_049588640.1].
- PPi [cytosol] + H+ [cytosol] => PPi [extracellular space] + H+ [extracellular space]. phosphate ABC transporter permease protein, encoded by G_WP_039224609.1 [WP_039224609.1].
- L-Glutamate [extracellular space] + Na+ [extracellular space] <=> L-Glutamate [cytosol] + Na+ [cytosol]. Na+/glutamate symport, encoded by G_WP_080986407.1 [WP_080986407.1].
- (R)-3-Hydroxybutanoate [extracellular space] <=> (R)-3-Hydroxybutanoate [cytosol]. transport of (r)-3-hydroxybutanoate [extraorganism-cytosol](passive), encoded by G_WP_049586804.1 [WP_049586804.1].
- H2O [cytosol] + ATP [cytosol] + Phosphate [extracellular space] => ADP [cytosol] + 2 Phosphate [cytosol] + H+ [cytosol]. phosphate-transporting ATPase (EC 7.3.2.1, 3.6.3.27), encoded by G_WP_049586203.1 [WP_049586203.1] and G_WP_080986402.1 [WP_080986402.1] and pstA [WP_049586204.1] and pstB [WP_049586205.1].
- H+ [extracellular space] + Palmitate [extracellular space] <=> H+ [cytosol] + Palmitate [cytosol]. Hexadecanoate transport via proton symport, encoded by G_WP_049585748.1 [WP_049585748.1].
- H+ [extracellular space] + Xylose [extracellular space] <=> H+ [cytosol] + Xylose [cytosol]. D-xylose transport in via proton symport, encoded by lampul1_mfs2 [WP_049585647.1].
- H+ [extracellular space] + XAN [extracellular space] <=> H+ [cytosol] + XAN [cytosol]. Xanthine ion-coupled transport (EC 2.A.40.-.-), encoded by G_WP_049588839.1 [WP_049588839.1].
- H2O [cytosol] + ATP [cytosol] + Heme [cytosol] => Heme [extracellular space] + ADP [cytosol] + Phosphate [cytosol] + H+ [cytosol]. Heme transport via ABC system, encoded by (ccmD [WP_014975830.1] and ccmB [WP_049585959.1] and ccmA [WP_049585958.1] and G_WP_049585960.1 [WP_049585960.1]) or (cydC [WP_049585645.1] and cydD [WP_049585643.1]).
- H+ [extracellular space] + D-Alanine [extracellular space] <=> H+ [cytosol] + D-Alanine [cytosol]. D-alanine transport via proton symport (EC 2.A.3.1.-), encoded by G_WP_014949007.1 [WP_014949007.1].
- H2O [cytosol] + ATP [cytosol] + Cu2+ [cytosol] => ADP [cytosol] + Phosphate [cytosol] + Cu2+ [extracellular space] + H+ [cytosol]. Copper-transporting ATPase (EC 3.6.3.4, 3.6.3.-), encoded by G_WP_049588217.1 [WP_049588217.1].
- Formate [extracellular space] + H+ [extracellular space] <=> Formate [cytosol] + H+ [cytosol]. formate transport in via proton symport, encoded by G_WP_014949030.1 [WP_014949030.1] and G_WP_049588640.1 [WP_049588640.1].
- H+ [extracellular space] + Myristic acid [extracellular space] <=> H+ [cytosol] + Myristic acid [cytosol]. Tetradecanoate transport via proton symport, encoded by G_WP_049585748.1 [WP_049585748.1].
- Mn2+ [extracellular space] + H+ [extracellular space] => Mn2+ [cytosol] + H+ [cytosol]. manganese transport in via proton symport (EC 2.A.55.-.-), encoded by G_WP_049588136.1 [WP_049588136.1].
- D-Glucose [extracellular space] + Phosphoenolpyruvate [cytosol] => Pyruvate [cytosol] + D-glucose-6-phosphate [cytosol]. D-glucose transport via PEP:Pyr PTS, encoded by G_WP_014948339.1 [WP_014948339.1].
- Sulfate [extracellular space] + H+ [extracellular space] <=> Sulfate [cytosol] + H+ [cytosol]. sulfate transport in via proton symport (EC 2.A.53.-.-), encoded by G_WP_014978293.1 [WP_014978293.1].
- H2O [cytosol] + ATP [cytosol] + Vitamin B12 [extracellular space] => ADP [cytosol] + Phosphate [cytosol] + H+ [cytosol] + Vitamin B12 [cytosol]. Vitamin ABC transport, encoded by G_WP_049588138.1 [WP_049588138.1] and G_WP_049585906.1 [WP_049585906.1].
- H+ [extracellular space] + ocdca [extracellular space] <=> H+ [cytosol] + ocdca [cytosol]. Octadecanoate transport via proton symport, encoded by G_WP_049585748.1 [WP_049585748.1].
- Cl- [extracellular space] <=> Cl- [cytosol]. chloride (Cl-1) transport via diffusion (extracellular to periplasm), encoded by G_WP_049588135.1 [WP_049588135.1].
- Zn2+ [extracellular space] + H+ [extracellular space] => Zn2+ [cytosol] + H+ [cytosol]. Zn2+:proton symport, encoded by G_WP_049588525.1 [WP_049588525.1].
- H+ [extracellular space] + Tetrathionate [extracellular space] <=> H+ [cytosol] + Tetrathionate [cytosol]. Tetrathionate transport in via proton symport, no gene assigned.
- H+ [extracellular space] + D-Lactate [extracellular space] <=> H+ [cytosol] + D-Lactate [cytosol]. D-lactate transport via proton symport (periplasm), no gene assigned.
- 5'-deoxyribose [cytosol] <=> 5'-deoxyribose [extracellular space]. 5'-deoxyribose transport by diffusion, no gene assigned.
- p-Cresol [cytosol] => p-Cresol [extracellular space]. p-Cresol transport by diffusion, no gene assigned.
- Phosphate [cytosol] + Glycerol-3-phosphate [extracellular space] => Phosphate [extracellular space] + Glycerol-3-phosphate [cytosol]. Glycerol-3-phosphate : phosphate antiporter (periplasm), no gene assigned.
- L-Tyrosine [extracellular space] + Na+ [extracellular space] <=> L-Tyrosine [cytosol] + Na+ [cytosol]. L-Tyrosine:Na+ symport (EC 2.A.3.1.-), no gene assigned.
- H2O [cytosol] + ATP [cytosol] + Nitrate [extracellular space] => ADP [cytosol] + Phosphate [cytosol] + H+ [cytosol] + Nitrate [cytosol]. nitrate-transporting ATPase (EC 3.6.3.26, 7.3.2.e), encoded by nrtA [WP_049587005.1] and nrtB [WP_049587006.1] and G_WP_049587007.1 [WP_049587007.1].
- (2S)-2,3-dihydroxypropane-1-sulfonate [extracellular space] <=> (2S)-2,3-dihydroxypropane-1-sulfonate [cytosol]. (S)-2,3-dihydroxypropane-1-sulfonate:sodium symport, no gene assigned.
- CO [cytosol] <=> CO [extracellular space]. CO transporter via diffusion, no gene assigned.
- 3-Methyl-2-oxobutanoate [cytosol] <=> 3-Methyl-2-oxobutanoate [extracellular space]. 3-methyl-2-oxobutanoate transport, diffusion, mitochondrial, no gene assigned.
- H+ [cytosol] + Formamide [cytosol] <=> H+ [extracellular space] + Formamide [extracellular space]. Formamide transport via proton symport, no gene assigned.
- H2O [cytosol] + ATP [cytosol] + K+ [extracellular space] => ADP [cytosol] + Phosphate [cytosol] + H+ [cytosol] + K+ [cytosol]. K(+)-importing ATPase (EC 7.2.2.19), encoded by sapA [WP_014975926.1] and sapB [WP_080752378.1] and sapC [WP_014948678.1] and sapD [WP_014978627.1] and G_WP_039233285.1 [WP_039233285.1].
- 1,2-Ethanediol [cytosol] <=> 1,2-Ethanediol [extracellular space]. Transport of 1,2-Ethanediol, no gene assigned.
- L-Arginine [extracellular space] + Na+ [extracellular space] <=> Na+ [cytosol] + L-Arginine [cytosol]. L-Arginine transport via sodium symport, no gene assigned.
- L-Asparagine [extracellular space] + Na+ [extracellular space] <=> Na+ [cytosol] + L-Asparagine [cytosol]. L-Asparagine transport via sodium symport, encoded by G_WP_080986407.1 [WP_080986407.1].
- beta-Alanine [extracellular space] + Na+ [extracellular space] <=> Na+ [cytosol] + beta-Alanine [cytosol]. beta-Alanine transport via sodium symport, encoded by G_WP_080986407.1 [WP_080986407.1].
- L-Isoleucine [extracellular space] + Na+ [extracellular space] <=> Na+ [cytosol] + L-Isoleucine [cytosol]. L-Isoleucine transport via sodium symport, no gene assigned.
- L-Leucine [extracellular space] + Na+ [extracellular space] <=> Na+ [cytosol] + L-Leucine [cytosol]. L-Leucine transport via sodium symport, no gene assigned.
- L-Lysine [extracellular space] + Na+ [extracellular space] <=> Na+ [cytosol] + L-Lysine [cytosol]. L-Lysine transport via sodium symport, no gene assigned.
- L-Serine [extracellular space] + Na+ [extracellular space] <=> Na+ [cytosol] + L-Serine [cytosol]. L-Serine transport via sodium symport, encoded by G_WP_080986407.1 [WP_080986407.1].
- NADH [cytosol] + H+ [cytosol] + Ubiquinone-8 [cytosol] + 2 Na+ [cytosol] => NAD [cytosol] + Ubiquinol-8 [cytosol] + 2 Na+ [extracellular space]. NADH:ubiquinone reductase (Na+-transporting) (EC 7.2.1.1), encoded by nqrA [WP_049586994.1] and nqrB [WP_014950797.1] and nqrC [WP_049586957.1] and nqrD [WP_014950795.1] and nqrE [WP_014950794.1] and nqrF [WP_014950793.1].
- Phenol [cytosol] <=> Phenol [extracellular space]. Phenol transport, no gene assigned.
- L-Aspartate [cytosol] + Na+ [cytosol] <=> L-Aspartate [extracellular space] + Na+ [extracellular space]. Aspartate:Na+ symporter, encoded by G_WP_080986407.1 [WP_080986407.1].
- H+ [extracellular space] + D-Mannuronate [extracellular space] <=> H+ [cytosol] + D-Mannuronate [cytosol]. D-Mannuronate transport in via proton symport, no gene assigned.
- H+ [extracellular space] + D-Galacturonate [extracellular space] <=> H+ [cytosol] + D-Galacturonate [cytosol]. D-Galacturonate transport in via proton symport, no gene assigned.
- L-Glutamine [extracellular space] + Na+ [extracellular space] <=> L-Glutamine [cytosol] + Na+ [cytosol]. Na+ Glutamine symporter, no gene assigned.
- Phosphate [extracellular space] + Phosphoenolpyruvate [cytosol] <=> Phosphate [cytosol] + Phosphoenolpyruvate [extracellular space]. Phosphoenolpyruvate transport via phosphate antiport, no gene assigned.
- H+ [cytosol] + 6-Phospho-D-gluconate [cytosol] <=> H+ [extracellular space] + 6-Phospho-D-gluconate [extracellular space]. 6-Phospho-D-gluconate transport via proton symport, no gene assigned.
- 0.5 O2 [cytosol] + 4 H+ [cytosol] + cytochrome-bo-red [cytosol] => H2O [cytosol] + 2 H+ [extracellular space] + cytochrome-bo-ox [cytosol]. cytochrome-bo oxidase (2 protons translocated), encoded by cyoA [WP_049585518.1] and cyoD [WP_012520077.1] and cyoC [WP_049585522.1] and cyoB [WP_049585520.1].
- cytochrome-bo-ox [cytosol] + Ubiquinol-8 [cytosol] => 2 H+ [extracellular space] + Ubiquinone-8 [cytosol] + cytochrome-bo-red [cytosol]. cytochrome-bo reductase (ubiquinol: 2 protons), encoded by cyoA [WP_049585518.1] and cyoD [WP_012520077.1] and cyoC [WP_049585522.1] and cyoB [WP_049585520.1].
- 0.5 O2 [cytosol] + 4 H+ [cytosol] + cytochrome-bd-red [cytosol] => H2O [cytosol] + 2 H+ [extracellular space] + cytochrome-bd-ox [cytosol]. cytochrome-bd oxidase (2 protons translocated), encoded by G_WP_049585639.1 [WP_049585639.1] and cydB [WP_049585641.1] and appC [WP_049586745.1] and appB [WP_049586746.1].
- cytochrome-bd-ox [cytosol] + Ubiquinol-8 [cytosol] => 2 H+ [extracellular space] + Ubiquinone-8 [cytosol] + cytochrome-bd-red [cytosol]. cytochrome-bd reductase (ubiquinol: 2 protons), encoded by G_WP_049585639.1 [WP_049585639.1] and cydB [WP_049585641.1] and appC [WP_049586745.1] and appB [WP_049586746.1].
- Menaquinol 8 [cytosol] + cytochrome-bd-ox [cytosol] => 2 H+ [extracellular space] + Menaquinone 8 [cytosol] + cytochrome-bd-red [cytosol]. cytochrome-bd reductase (menaquinol: 2 protons), encoded by G_WP_049585639.1 [WP_049585639.1] and cydB [WP_049585641.1] and appC [WP_049586745.1] and appB [WP_049586746.1].
- 0.5 O2 [cytosol] + 4 H+ [cytosol] + cytochrome-cbb-red [cytosol] => H2O [cytosol] + 2 H+ [extracellular space] + cytochrome-cbb-ox [cytosol]. cytochrome oxidase cbb3 (Ubiquinol-8: 2 protons), encoded by G_WP_014949591.1 [WP_014949591.1] and ccoN [WP_049588214.1] and ccoO [WP_014979357.1] and ccoS [WP_014949594.1] and ccoP [WP_039220102.1] and G_WP_049588217.1 [WP_049588217.1] and (ccoG [WP_049587017.1] or ccoG [WP_049587321.1]).
- cytochrome-cbb-ox [cytosol] + Ubiquinol-8 [cytosol] => 2 H+ [extracellular space] + Ubiquinone-8 [cytosol] + cytochrome-cbb-red [cytosol]. cytochrome oxidase cbb3 (Ubiquinol-8: 2 protons), encoded by G_WP_014949591.1 [WP_014949591.1] and ccoN [WP_049588214.1] and ccoO [WP_014979357.1] and ccoS [WP_014949594.1] and ccoP [WP_039220102.1] and G_WP_049588217.1 [WP_049588217.1] and (ccoG [WP_049587017.1] or ccoG [WP_049587321.1]).
- 2 Cytochrome c3+ [cytosol] + Ubiquinol-8 [cytosol] => 2 H+ [extracellular space] + 2 Cytochrome c2+ [cytosol] + Ubiquinone-8 [cytosol]. cytochrome-c reductase (ubiquinol: 2 protons), encoded by petB [WP_049586160.1] and petA [WP_049586157.1].
- 0.5 O2 [cytosol] + 4 H+ [cytosol] + 2 Cytochrome c2+ [cytosol] => H2O [cytosol] + 2 H+ [extracellular space] + 2 Cytochrome c3+ [cytosol]. cytochrome-c oxidase (2 protons translocated) (EC 1.9.3.1), encoded by (ctaD [WP_049587404.1] or ctaD [WP_039228778.1]) and coxB [WP_080986445.1] and G_WP_014951383.1 [WP_014951383.1].

Genes: pecpul1_TRAPT1, G_WP_014949030.1, G_WP_049588640.1, G_WP_039224609.1, G_WP_080986407.1, G_WP_049586804.1, G_WP_049586203.1, G_WP_080986402.1, pstA, pstB, G_WP_049585748.1, lampul1_mfs2, G_WP_049588839.1, ccmD, ccmB, ccmA, G_WP_049585960.1, cydC, cydD, G_WP_014949007.1, G_WP_049588217.1, G_WP_049588136.1, G_WP_014948339.1, G_WP_014978293.1, G_WP_049588138.1, G_WP_049585906.1, cyoA, cyoD, cyoC, cyoB, G_WP_049585639.1, cydB, appC, appB, G_WP_014949591.1, ccoN, ccoO, ccoS, ccoP, ccoG, petB, petA, ctaD, coxB, G_WP_014951383.1, G_WP_049588135.1, G_WP_049588525.1, nrtA, nrtB, G_WP_049587007.1, sapA, sapB, sapC, sapD, G_WP_039233285.1, nqrA, nqrB, nqrC, nqrD, nqrE, nqrF